Cardiolipin Biosynthesis CL(15:0/18:0/i-18:0/i-18:0) (SMP0662376)

Organism: Rattus norvegicus
Category: Metabolite Pathway / Metabolic
Propagated by homology from SMP0221860

Description
Cardiolipin (CL) is an important component of the inner mitochondrial membrane where it constitutes about 20% of the total lipid composition. It is essential for the optimal function of numerous enzymes that are involved in mitochondrial energy metabolism (Wikipedia). Cardiolipin biosynthesis occurs mainly in the mitochondria, but there also exists an alternative synthesis route for CDP-diacylglycerol that takes place in the endoplasmic reticulum. This second route may supplement this pathway. All membrane-localized enzymes are coloured dark green in the image. First, dihydroxyacetone phosphate (or glycerone phosphate) from glycolysis is used by the cytosolic enzyme glycerol-3-phosphate dehydrogenase [NAD(+)] to synthesize sn-glycerol 3-phosphate. Second, the mitochondrial outer membrane enzyme glycerol-3-phosphate acyltransferase esterifies an acyl-group to the sn-1 position of sn-glycerol 3-phosphate to form 1-acyl-sn-glycerol 3-phosphate (lysophosphatidic acid or LPA). Third, the enzyme 1-acyl-sn-glycerol-3-phosphate acyltransferase converts LPA into phosphatidic acid (PA or 1,2-diacyl-sn-glycerol 3-phosphate) by esterifying an acyl-group to the sn-2 position of the glycerol backbone. PA is then transferred to the inner mitochondrial membrane to continue cardiolipin synthesis. Fourth, magnesium-dependent phosphatidate cytidylyltransferase catalyzes the conversion of PA into CDP-diacylglycerol. Fifth, CDP-diacylglycerol--glycerol-3-phosphate 3-phosphatidyltransferase synthesizes phosphatidylglycerophosphate (PGP). Sixth, phosphatidylglycerophosphatase and protein-tyrosine phosphatase dephosphorylates PGP to form phosphatidylglycerol (PG). Last, cardiolipin synthase catalyzes the synthesis of cardiolipin by transferring a phosphatidyl group from a second CDP-diacylglycerol to PG. It requires a divalent metal cation cofactor.

References
PMID 15057822, PMID 22673903, PMID 15489334, PMID 15632090